Gut microbiome atlas model msp_0431: D-Arginine and D-ornithine metabolism
Organism: [Eubacterium] sp. CAG:274 (metagenomic species pangenome msp_0431)
3 reactions.
The model file names no subsystems; reactions are grouped by the subsystem or pathway that their identifiers have in BiGG, VMH, KEGG or MetaCyc, so a group may be only a fragment of its pathway.

1. D-threo-2,4-diaminopentanoate:NADP+ oxidoreductase(phosphorylating) (rxn02931), EC 1.2.1.12, 1.4.1.12
   H2O + NADP + 2,4-Diaminopentanoate <=> NADPH + NH3 + H+ + 2-Amino-4-oxopentanoate  (cytosol)

2. D-Ornithine:2-oxoglutarate aminotransferase (rxn06168), EC 2.6.1.21
   D-Ornithine + 2-Oxo acid <=> H+ + 2-Oxo-5-aminovalerate + D-Amino acid  (cytosol)

3. D-Arginine:2-oxoglutarate aminotransferase (rxn06281), EC 2.6.1.21
   D-Arginine + 2-Oxo acid <=> H+ + 2-Oxo-5-guanidinopentanoate + D-Amino acid  (cytosol)